Glutamate metabolism in Staphylococcus aureus subsp aureus CGS00
Subsystem of AGORA2 Staphylococcus aureus subsp aureus CGS00, a genome-scale metabolic model of Staphylococcus aureus subsp aureus CGS00, version 2.01. It holds 7 reactions and 8 genes.

- 1-Pyrroline-5-carboxylate + 2 H2O + NAD+ → L-glutamate + H+ + NADH in the cytosol. 1-pyrroline-5-carboxylate dehydrogenase (EC 1.5.1.12), encoded by CGSSA00_RS18675.
- ATP + L-glutamate + Ammonium → ADP + L-glutamine + H+ + phosphate in the cytosol. Glutamine Synthetase (EC 6.3.1.2), encoded by 543538.3.1567_18.peg.
- 2 L-glutamate + NADP+ ⇌ 2-Oxoglutarate + L-glutamine + H+ + NADPH in the cytosol. L-Glutamate:NADP+ oxidoreductase (transaminating) (EC 1.4.1.13), encoded by CGSSA00_RS27990 and CGSSA00_RS27985.
- 2-Oxoglutarate + D-alanine ⇌ D-Glutamate + Pyruvate in the cytosol. D-alanine transaminase (EC 2.6.1.21), encoded by CGSSA00_RS17040.
- D-Glutamate ⇌ L-glutamate in the cytosol. glutamate racemase (EC 5.1.1.3), encoded by 543538.3.2008.peg.
- 2-Oxoglutarate + L-glutamine + H+ + NADH → 2 L-glutamate + NAD+ in the cytosol. glutamate synthase (NADH2) (EC 1.4.1.13), encoded by 543538.3.2478_1.peg or 543538.3.2479_2.peg.
- L-Glutamate 5-semialdehyde + H2O + NAD+ → L-glutamate + 2 H+ + NADH in the cytosol. 1-pyrroline-5-carboxylate dehydrogenase (EC 1.5.1.12), encoded by CGSSA00_RS18675.